One subsystem of Lactobacillus paracasei subsp. paracasei Lpp7 (Tjmoutinho/Lactobacillus), a genome-scale metabolic model of Lacticaseibacillus paracasei subsp. paracasei Lpp7: 3 reactions and 2 genes.
The model file names no subsystems; reactions are grouped by the subsystem or pathway that their identifiers have in BiGG, VMH, KEGG or MetaCyc, so a group may be only a fragment of its pathway.

1. ATP:riboflavin 5'-phosphotransferase, EC 2.7.1.26
   ATP + Riboflavin ⇌ ADP + FMN + H+  (cytosol)
   Genes: 1256200_._3_._peg_._891 and 1256200_._3_._peg_._891

2. ATP:FMN adenylyltransferase, EC 2.7.7.2
   ATP + FMN → PPi + FAD  (cytosol)
   Genes: 1256200_._3_._peg_._891 and 1256200_._3_._peg_._891

3. 2,5-Diamino-6-hydroxy-4-(5-phosphoribosylamino)-pyrimidine 2-aminohydrolase, EC 3.5.4.26
   H2O + H+ + 2,5-Diamino-6-(5'-phosphoribosylamino)-4-pyrimidineone → NH3 + 5-Amino-6--5-phosphoribosylaminouracil  (cytosol)
   Genes: 1256200_._3_._peg_._2360

Genes: 1256200_._3_._peg_._891, 1256200_._3_._peg_._2360

Subsystem: Riboflavin metabolism